GCA_036503815.1 (dienerlab/2026_strain_course): glycerophosphodiester degradation
Organism: an organism or community that the file does not name
12 reactions and 5 genes.

1. sn-Glycero-3-phosphocholine glycerophosphohydrolase, EC 3.1.4.46
   H2O + Glycerophosphocholine -> H+ + Choline + Glycerol-3-phosphate  (cytosol)
   Genes: AP027764_1_1555 or AP027764_1_314

2. glycerol-3-phosphate dehydrogenase (menaquinone 7), EC 1.1.5.3
   Glycerol-3-phosphate + Menaquinone 7 -> Glycerone-phosphate + mql7  (cytosol)
   Genes: AP027764_1_1551 and AP027764_1_1552 and AP027764_1_1553

3. sn-glycerol 3-phosphate:ubiquinone-8 oxidoreductase, EC 1.1.5.3
   Glycerol-3-phosphate + Ubiquinone-8 -> Glycerone-phosphate + Ubiquinol-8  (cytosol)
   Genes: AP027764_1_1551 and AP027764_1_1552 and AP027764_1_1553

4. glycerol-3-phosphate dehydrogenase (menaquinone-8), EC 1.1.5.3
   Glycerol-3-phosphate + Menaquinone 8 -> Glycerone-phosphate + Menaquinol 8  (cytosol)
   Genes: AP027764_1_1551 and AP027764_1_1552 and AP027764_1_1553

5. anaerobic glycerol-3-phosphate dehydrogenase, EC 1.1.5.3
   Glycerol-3-phosphate + 2-Demethylmenaquinone 8 -> Glycerone-phosphate + 2-Demethylmenaquinol 8  (cytosol)
   Genes: AP027764_1_1551 and AP027764_1_1552 and AP027764_1_1553

6. glycerol-3-phosphate dehydrogenase (methylmenaquinone 7), EC 1.1.5.3
   Glycerol-3-phosphate + methylmenaquinone 7 -> Glycerone-phosphate + methymenaquinol 7  (cytosol)
   Genes: AP027764_1_1551 and AP027764_1_1552 and AP027764_1_1553

7. sn-glycerol 3-phosphate:ubiquinone oxidoreductase, EC 1.1.5.3
   Glycerol-3-phosphate + Q -> Glycerone-phosphate + QH2  (cytosol)
   Genes: AP027764_1_1551 and AP027764_1_1552 and AP027764_1_1553

8. sn-glycerol 3-phosphate:quinone oxidoreductase, EC 1.1.5.3
   Glycerol-3-phosphate + Chinone -> Glycerone-phosphate + Quinol  (cytosol)
   Genes: AP027764_1_1551 and AP027764_1_1552 and AP027764_1_1553

9. 1-(sn-glycero-3-phospho)-1D-myo-inositol glycerophosphohydrolase, EC 3.1.4.46
   H2O + sn-glycero-3-Phospho-1-inositol -> H+ + Glycerol-3-phosphate + L-Inositol  (cytosol)
   Genes: AP027764_1_1555 or AP027764_1_314

10. sn-Glycero-3-phosphoethanolamine glycerophosphohydrolase, EC 3.1.4.46
   H2O + Glycerophosphoethanolamine -> H+ + Aminoethanol + Glycerol-3-phosphate  (cytosol)
   Genes: AP027764_1_1555 or AP027764_1_314

11. Glycerophosphodiester phosphodiesterase (Glycerophosphoserine), EC 3.1.4.46
   H2O + Glycerophosphoserine -> H+ + L-Serine + Glycerol-3-phosphate  (cytosol)
   Genes: AP027764_1_1555 or AP027764_1_314

12. Glycerophosphodiester phosphodiesterase (Glycerophosphoglycerol), EC 3.1.4.46
   H2O + Glycerophosphoglycerol -> H+ + Glycerol-3-phosphate + Glycerol  (cytosol)
   Genes: AP027764_1_1555 or AP027764_1_314